Histidine metabolism in Methylomonas koyamae
Subsystem of 07_mko_biomass_model (xinlia/BuildGEM), a genome-scale metabolic model of Methylomonas koyamae. It holds 12 reactions.
The model file names no subsystems; reactions are grouped by the subsystem or pathway that their identifiers have in BiGG, VMH, KEGG or MetaCyc, so a group may be only a fragment of its pathway.

reaction | equation | compartment | EC | gene rule | PMID
Phosphoribosylpyrophosphate synthetase | ATP + Alpha-D-Ribose 5-phosphate -> AMP + H+ + 5-Phospho-alpha-D-ribose 1-diphosphate | cytosol | 2.7.6.1 | - | -
ATP phosphoribosyltransferase | ATP + 5-Phospho-alpha-D-ribose 1-diphosphate <-> Diphosphate + 1-(5-Phosphoribosyl)-ATP | cytosol | 2.4.2.17 | - | -
Phosphoribosyl-ATP pyrophosphatase | 1-(5-Phosphoribosyl)-ATP + H2O -> 1-(5-Phosphoribosyl)-AMP + H+ + Diphosphate | cytosol | 3.6.1.31 | - | -
Phosphoribosyl-AMP cyclohydrolase | H2O + 1-(5-Phosphoribosyl)-AMP -> 1-(5-Phosphoribosyl)-5-[(5-phosphoribosylamino)methylideneamino]imidazole-4-carboxamide | cytosol | 3.5.4.19 | - | -
1-(5-phosphoribosyl)-5-[(5-phosphoribosylamino)methylideneamino)imidazole-4-carboxamide isomerase | 1-(5-Phosphoribosyl)-5-[(5-phosphoribosylamino)methylideneamino]imidazole-4-carboxamide -> 5-[(5-phospho-1-deoxyribulos-1-ylamino)methylideneamino]-1-(5-phosphoribosyl)imidazole-4-carboxamide | cytosol | 5.3.1.16 | - | -
Imidazole-glycerol-3-phosphate synthase | L-Glutamine + 5-[(5-phospho-1-deoxyribulos-1-ylamino)methylideneamino]-1-(5-phosphoribosyl)imidazole-4-carboxamide -> 5-Amino-1-(5-Phospho-D-ribosyl)imidazole-4-carboxamide + D-erythro-1-(Imidazol-4-yl)glycerol 3-phosphate + L-Glutamate + H+ | cytosol | 2.4.2.-, 4.1.3.- | - | -
Imidazoleglycerol-phosphate dehydratase | D-erythro-1-(Imidazol-4-yl)glycerol 3-phosphate -> H2O + 3-(Imidazol-4-yl)-2-oxopropyl phosphate | cytosol | 4.2.1.19 | - | -
Histidinol-phosphate transaminase | 3-(Imidazol-4-yl)-2-oxopropyl phosphate + L-Glutamate <-> L-Histidinol phosphate + 2-Oxoglutarate | cytosol | 2.6.1.9 | - | -
Histidinol-phosphatase, cytosol | H2O + H+ + L-Histidinol phosphate -> L-Histidinol + Phosphate | cytosol | 3.1.3.15 | - | -
Histidinol dehydrogenase step (Histidinal forming) | L-Histidinol + NAD+ -> L-histidinal + H+ + NADH | cytosol | - | - | -
Histidinol dehydrogenase (histidine forming) | H2O + L-histidinal + NAD+ -> 2 H+ + L-Histidine + NADH | cytosol | - | - | -
Histidase r | L-Histidine -> Urocanate + Ammonium | cytosol | 4.3.1.3 | - | -